Pathway: Acarbose and validamycin biosynthesis - Cellulomonas sp. C5510
KEGG pathway celc00525
Organism: Cellulomonas sp. C5510 (Prokaryotes > Bacteria > Actinomycetota > Cellulomonas)
The steps and any description are KEGG's general ones. This genome's genes are matched to them by orthology.
Class: Metabolism > Biosynthesis of other secondary metabolites

## Reactions
- D-Glucose 1-phosphate => dTDP-glucose. dTTP + D-Glucose 1-phosphate <=> Diphosphate + dTDP-glucose (R02328, EC 2.7.7.24). Catalysed by glucose-1-phosphate thymidylyltransferase: rfbA (K5O09_13220).
- dTDP-glucose => dTDP-4-oxo-6-deoxy-D-glucose. dTDP-glucose <=> dTDP-4-oxo-6-deoxy-D-glucose + H2O (R06513, EC 4.2.1.46). Catalysed by dTDP-glucose 4,6-dehydratase: rfbB (K5O09_13370).
